Cysteine Metabolism in an organism or community that the file does not name
Subsystem of Eramosum.tcds.top3.gramPosN.cim8.manual (NoraBeier/cAAMsGEMs_of_SIHUMIx), a genome-scale metabolic model of an organism or community that the file does not name. It holds 6 reactions and 13 genes.
The model file names no subsystems; reactions are grouped by the subsystem or pathway that their identifiers have in BiGG, VMH, KEGG or MetaCyc, so a group may be only a fragment of its pathway.

1. Alanyl aminopeptidase (cys-gly) (AMPTASECG), EC 3.4.11.1, 3.4.11.2, 3.4.11.23, 3.4.13.-, 3.4.13.18
   Cys Gly + H2O → L-Cysteine + Glycine  (cytosol)
   Genes: lcl_CP036346_1_prot_QMW73357_1_227 or lcl_CP036346_1_prot_QMW73777_1_661 or lcl_CP036346_1_prot_QMW74482_1_1403 or (lcl_CP036346_1_prot_QMW75739_1_2697 and lcl_CP036346_1_prot_QMW75819_1_2779)
   Rhea 28783, 28784; KEGG R00899; MetaNetX MNXR95828

2. Cysteine Desulfhydrase (CYSDS), EC 4.4.1.1, 4.4.1.28, 4.4.1.8
   L-Cysteine + H2O → Hydrogen sulfide + Ammonium + Pyruvate  (cytosol)
   Genes: lcl_CP036346_1_prot_QMW73183_1_49 or lcl_CP036346_1_prot_QMW73629_1_506 or lcl_CP036346_1_prot_QMW73752_1_633 or lcl_CP036346_1_prot_QMW74795_1_1732
   Rhea 24931, 24932; KEGG R00782; MetaNetX MNXR96994

3. Cysteine synthase (CYSS), EC 2.5.1.47, 2.5.1.65
   O-Acetyl-L-serine + Hydrogen sulfide → Acetate + L-Cysteine + H+  (cytosol)
   Genes: lcl_CP036346_1_prot_QMW74175_1_1082
   Rhea 14829, 14830; KEGG R00897; MetaNetX MNXR97007

4. D-cysteine desulfhydrase (CYSDDS), EC 4.4.1.15
   D-Cysteine + H2O → Hydrogen sulfide + Ammonium + Pyruvate  (cytosol)
   Genes: lcl_CP036346_1_prot_QMW73183_1_49
   Rhea 11268, 11269; KEGG R01874; MetaNetX MNXR96992

5. Phosphoadenylyl-sulfate reductase (thioredoxin) (PAPSR), EC 1.8.4.8
   3'-Phosphoadenylyl sulfate + Reduced thioredoxin → 2 H+ + Adenosine 3',5'-bisphosphate + Sulfite + Oxidized thioredoxin  (cytosol)
   Genes: lcl_CP036346_1_prot_QMW75271_1_2217
   KEGG R02021; MetaNetX MNXR102376

6. Serine O-acetyltransferase (SERAT), EC 2.3.1.30
   Acetyl-CoA + L-Serine ⇌ O-Acetyl-L-serine + CoA  (cytosol)
   Genes: lcl_CP036346_1_prot_QMW73928_1_817 or lcl_CP036346_1_prot_QMW74497_1_1418
   Rhea 24560, 24561; KEGG R00586; MetaNetX MNXR104275